1596.253 (emmamglass/ProbioticsAndWomensHealth): Tryptophan metabolism
Organism: Lactobacillus gasseri
10 reactions and 3 genes.
The model file names no subsystems; reactions are grouped by the subsystem or pathway that their identifiers have in BiGG, VMH, KEGG or MetaCyc, so a group may be only a fragment of its pathway.
Gene identifiers with a prefix, such as roo:G5S37_31135, appear to be sequence matches in KEGG and can belong to other species.

- 5-Hydroxy-N-formylkynurenine + H2O <=> 5-Hydroxykynurenine + Formate + H+ in the cytosol. Aryl-formylamine amidohydrolase (EC 3.5.1.9), encoded by roo:G5S37_31135.
- N-Formylkynurenine + H2O <=> L-Kynurenine + Formate + H+ in the cytosol. Arylformamidase (EC 3.5.1.9), encoded by roo:G5S37_31135.
- Formylanthranilate + H2O <=> Formate + H+ + Anthranilate in the cytosol. N-Formylanthranilate amidohydrolase (EC 3.5.1.9), encoded by roo:G5S37_31135.
- Indole-3-acetamide + H2O => Indoleacetate + NH3 in the cytosol. Indole Acetamide Hydrolase (EC 3.5.1.4), encoded by lagg:B0E33_10030.
- O2 + L-Tryptophan => N-Formylkynurenine in the cytosol. L-tryptophan:oxygen 2,3-oxidoreductase (decyclizing) (EC 1.13.11.11, 1.13.11.52), no gene assigned.
- O2 + 3-Hydroxyanthranilate => 2-Amino-3-carboxymuconate semialdehyde in the cytosol. 3-Hydroxyanthranilate:oxygen 3,4-oxidoreductase (decyclizing) (EC 1.13.11.6), no gene assigned.
- 2-Amino-3-carboxymuconate semialdehyde + H+ => 2-Aminomuconate semialdehyde + CO2 in the cytosol. 2-Amino-3-carboxymuconate semialdehyde carboxy-lyase (EC 4.1.1.45), encoded by halg:HUG10_18735.
- 2-Aminomuconate semialdehyde + H2O + NAD <=> NADH + 2 H+ + o-Aminomuconate in the cytosol. 2-Aminomuconate semialdehyde:NAD+ 6-oxidoreductase (EC 1.2.1.32), no gene assigned.
- o-Aminomuconate + H2O + NADPH + H+ => NADP + NH3 + 2-Oxoadipate in the cytosol. rxn01422 (EC 1.5.1.-), no gene assigned.
- NAD + CoA + 2-Oxoadipate <=> Glutaryl-CoA + NADH + CO2 in the cytosol. 2-Oxoadipate Dehydrogenase Complex (EC 1.2.4.2, 1.8.1.4, 2.3.1.61), no gene assigned.